Glyoxylate and dicarboxylate metabolism in an organism or community that the file does not name
Subsystem of SRR9219911.asm1 (Gibbons-Lab/2021_microbiome_course_data), a genome-scale metabolic model of an organism or community that the file does not name. It holds 6 reactions and 10 genes.
The model file names no subsystems; reactions are grouped by the subsystem or pathway that their identifiers have in BiGG, VMH, KEGG or MetaCyc, so a group may be only a fragment of its pathway.

- 4 Hydroxy 2 oxoglutarate <=> Glyoxylate + Pyruvate in the cytosol. 2-dehydro-3-deoxy-phosphogluconate aldolase (EC 4.1.3.16, 4.1.3.42), encoded by k141_16_93 or (k141_22_24 and k141_22_31).
- Glyoxylate + H2O + NAD+ => 2 H+ + NADH + Oxalate in the cytosol. Glyoxylate oxidase, encoded by k141_16_163 or k141_24_13 or k141_24_14.
- Glyoxylate + H2O + O2 => Hydrogen peroxide + H+ + Oxalate in the cytosol. Glyoxylate dehydrogenase (EC 1.2.3.5), encoded by k141_28_55.
- Glyoxylate + L-Serine <=> Glycine + Hydroxypyruvate in the cytosol. Serine-glyoxilate aminotransferase (EC 2.6.1.45), encoded by k141_18_18.
- Glycolate + O2 => Glyoxylate + Hydrogen peroxide in the cytosol. Glycolate oxidase (EC 1.1.3.15), encoded by k141_21_36.
- 2-Hydroxy-3-oxopropanoate + H+ + NADPH => (R)-Glycerate + NADP+ in the cytosol. Tartronate semialdehyde reductase (NADP), encoded by k141_34_47.

Genes: k141_16_93, k141_22_24, k141_22_31, k141_16_163, k141_24_13, k141_24_14, k141_28_55, k141_21_36, k141_18_18, k141_34_47